# Valine, leucine and isoleucine biosynthesis - Burkholderia pseudomallei BPC006
KEGG pathway bpq00290
Organism: Burkholderia pseudomallei BPC006 (Prokaryotes > Bacteria > Betaproteobacteria > Burkholderia)
Projected from a reference pathway through KEGG orthologs, so not all of it need apply to this organism.
Only part of this genome's gene assignments is listed here.
Class: Metabolism > Amino acid metabolism

## Leucine biosynthesis, 2-oxoisovalerate => 2-oxoisocaproate (module M00432, complete in this genome)
Step 1: 3-Methyl-2-oxobutanoic acid + Acetyl-CoA => alpha-Isopropylmalate. Reaction R01213.
Step 2: alpha-Isopropylmalate <=> (2R,3S)-3-Isopropylmalate. alpha-Isopropylmalate <=> 2-Isopropylmaleate + H2O (R03968, EC 4.2.1.33). Catalysed by 3-isopropylmalate/(R)-2-methylmalate dehydratase large subunit: BPC006_II2290. Then: (2R,3S)-3-Isopropylmalate <=> 2-Isopropylmaleate + H2O (R04001, EC 4.2.1.33). Catalysed by 3-isopropylmalate/(R)-2-methylmalate dehydratase large subunit: BPC006_II2290.
Step 3: (2R,3S)-3-Isopropylmalate => 4-Methyl-2-oxopentanoate. Reaction R04426 then R01652.

## Further reactions
Pyruvate => (S)-2-Acetolactate. (S)-2-Acetolactate + CO2 <=> 2 Pyruvate (R00226, EC 2.2.1.6). Catalysed by acetolactate synthase I/II/III large subunit: BPC006_I4040.
3-Methyl-2-oxobutanoic acid => L-Valine. L-Valine + 2-Oxoglutarate <=> 3-Methyl-2-oxobutanoic acid + L-Glutamate (R01214, EC 2.6.1.42). Catalysed by branched-chain amino acid aminotransferase: BPC006_I0824, BPC006_II2421.
2-Oxobutanoate => (S)-2-Aceto-2-hydroxybutanoate. Pyruvate + 2-Oxobutanoate <=> (S)-2-Aceto-2-hydroxybutanoate + CO2 (R08648, EC 2.2.1.6). Catalysed by acetolactate synthase I/II/III large subunit: BPC006_I4040.
(S)-3-Methyl-2-oxopentanoic acid => L-Isoleucine. L-Isoleucine + 2-Oxoglutarate <=> (S)-3-Methyl-2-oxopentanoic acid + L-Glutamate (R02199, EC 2.6.1.42). Catalysed by branched-chain amino acid aminotransferase: BPC006_I0824, BPC006_II2421.
(R)-2-Methylmalate => 2-Methylmaleate. (R)-2-Methylmalate <=> 2-Methylmaleate + H2O (R03896, EC 4.2.1.35). Catalysed by 3-isopropylmalate/(R)-2-methylmalate dehydratase large subunit: BPC006_II2290.
2-Methylmaleate => D-erythro-3-Methylmalate. 2-Methylmaleate + H2O <=> D-erythro-3-Methylmalate (R03898, EC 4.2.1.35). Catalysed by 3-isopropylmalate/(R)-2-methylmalate dehydratase large subunit: BPC006_II2290.
3-Methyl-2-oxobutanoic acid <=> L-Valine. L-Valine + Pyruvate <=> 3-Methyl-2-oxobutanoic acid + L-Alanine (R01215, EC 2.6.1.66). Catalysed by alanine-synthesizing transaminase: BPC006_I2313.
L-Leucine <=> 4-Methyl-2-oxopentanoate. L-Leucine + 2-Oxoglutarate <=> 4-Methyl-2-oxopentanoate + L-Glutamate (R01090, EC 2.6.1.42). Catalysed by branched-chain amino acid aminotransferase: BPC006_I0824, BPC006_II2421.

## Modules complete in this genome
Valine/isoleucine biosynthesis, pyruvate => valine / 2-oxobutanoate => isoleucine (M00019)
Isoleucine biosynthesis, threonine => 2-oxobutanoate => isoleucine (M00570)
Leucine biosynthesis, 2-oxoisovalerate => 2-oxoisocaproate (M00432)
